beta-Lactam resistance - Acetobacter pasteurianus IFO 3283-03
KEGG pathway apf01501
Organism: Acetobacter pasteurianus IFO 3283-03 (Prokaryotes > Bacteria > Alphaproteobacteria > Acetobacter)
The steps and any description are KEGG's general ones. This genome's genes are matched to them by orthology.
Class: Human Diseases > Drug resistance: antimicrobial

The beta-lactam antibiotics are the most widely used group of antibiotics, which exert their effect by interfering with the structural crosslinking of peptidoglycans in bacterial cell walls. Over the past decades, a rapid increase in the number of beta-lactam-resistant clinical isolates is observed. Bacterial resistance to beta-lactam antibiotics can be achieved by any of the following strategies: producing inactivating enzymes called beta-lactamases, altering the beta-lactam targets of penicillin-binding proteins (PBPs), reducing transport of beta-lactams into the periplasmic space via changes in porins, and using the mechanisms for exclusion of beta-lactams by way of efflux pumps. Resistance may result from intrinsic properties of organisms, through gene mutations, and through plasmid- and transposon-specified genes.

Interactions and regulation (reference wiring, genes placed by orthology):
  Key: -> activation, -| inhibition, => induced expression, =| repressed expression, --- binding, -+- dissociation, ..> indirect effect, -/- lost interaction, ... state change.
  beta-Lactam antibiotics -| APA03_00650 [mrcA]; ftsI; the complex of acrB + tolC/nodT/APA03_15300 [tolC]

Genes:
  acrB (APA03_01400): multidrug efflux pump acriflavin resistance protein AcrB/AcrD/AcrF [K03585]
  acrB (APA03_09210): multidrug efflux pump acriflavin resistance protein AcrB/AcrD/AcrF [K03585]
  acrB (APA03_01410): multidrug efflux pump acriflavin resistance protein AcrB/AcrD/AcrF [K18138]
  acrB (APA03_09200): multidrug efflux pump acriflavin resistance protein AcrB/AcrD/AcrF [K18138]
  nodT (APA03_01420): secretion system type I outer membrane efflux pump lipoprotein NodT [K18139]
  nodT (APA03_09220): secretion system type I outer membrane efflux pump lipoprotein NodT [K18139]
  nodT (APA03_09620): secretion system type I outer membrane efflux pump lipoprotein NodT [K18139]
  tolC (APA03_12430): secretion system type I outer membrane protein TolC [K12340]
  APA03_15300: outer membrane efflux protein [K12340]
  APA03_00650: penicillin-binding protein 1A [K05366; EC 2.4.99.28, 3.4.16.4]
  ftsI (APA03_00730): cell division transpeptidase protein FtsI [K05515; EC 3.4.16.4]
  ftsI (APA03_18930): cell division transpeptidase protein FtsI [K03587; EC 3.4.16.4]
